Glycolysis / Gluconeogenesis in Ligilactobacillus salivarius
Subsystem of Lactobacillus salivarius strain KLA005 (Tjmoutinho/Lactobacillus), a genome-scale metabolic model of Ligilactobacillus salivarius. It holds 22 reactions and 28 genes.
The model file names no subsystems; reactions are grouped by the subsystem or pathway that their identifiers have in BiGG, VMH, KEGG or MetaCyc, so a group may be only a fragment of its pathway.

reaction | equation | compartment | EC | gene rule | PMID
ATP:oxaloacetate carboxy-lyase (transphosphorylating;phosphoenolpyruvate-forming) | ATP + Oxaloacetate => ADP + CO2 + Phosphoenolpyruvate | cytosol | 4.1.1.49 | 1624__SBML_DOTeSBML_DOT__peg_._446 | -
ITP:oxaloacetate carboxy-lyase (adding ITP; phosphoenolpyruvate-forming) | Oxaloacetate + ITP <=> CO2 + Phosphoenolpyruvate + IDP | cytosol | 4.1.1.32 | 1624__SBML_DOTeSBML_DOT__peg_._2009 | -
ATP:pyruvate 2-O-phosphotransferase | ATP + Pyruvate <=> ADP + Phosphoenolpyruvate + H+ | cytosol | 2.7.1.40 | 1624__SBML_DOTeSBML_DOT__peg_._826 | -
2-phospho-D-glycerate hydro-lyase (phosphoenolpyruvate-forming) | 2-Phospho-D-glycerate <=> H2O + Phosphoenolpyruvate | cytosol | 4.2.1.11 | 1624__SBML_DOTeSBML_DOT__peg_._855 | -
Salicin 6-phosphate glucohydrolase | H2O + Salicin-6P => beta-D-Glucose 6-phosphate + Saligenin | cytosol | 3.2.1.86 | 1624__SBML_DOTeSBML_DOT__peg_._2027 or 1624__SBML_DOTeSBML_DOT__peg_._2027 | -
beta-D-Glucose 6-phosphate ketol-isomerase | beta-D-Glucose 6-phosphate <=> D-fructose-6-phosphate | cytosol | 5.3.1.9 | 1624__SBML_DOTeSBML_DOT__peg_._597 | -
ATP:beta-D-glucose 6-phosphotransferase | ATP + beta-D-Glucose <=> ADP + H+ + beta-D-Glucose 6-phosphate | cytosol | 2.7.1.1, 2.7.1.2 | 1624__SBML_DOTeSBML_DOT__peg_._1222 | -
alpha-D-Glucose 6-phosphate ketol-isomerase | D-glucose-6-phosphate <=> beta-D-Glucose 6-phosphate | cytosol | 5.1.3.15, 5.3.1.9 | 1624__SBML_DOTeSBML_DOT__peg_._597 | -
D-Glyceraldehyde-3-phosphate:NAD+ oxidoreductase(phosphorylating) | NAD + Phosphate + Glyceraldehyde3-phosphate <=> NADH + H+ + 1,3-Bisphospho-D-glycerate | cytosol | 1.2.1.12, 1.2.1.59 | 1624__SBML_DOTeSBML_DOT__peg_._852 | -
ATP:3-phospho-D-glycerate 1-phosphotransferase | ATP + 3-Phosphoglycerate <=> ADP + 1,3-Bisphospho-D-glycerate | cytosol | 2.7.2.3 | 1624__SBML_DOTeSBML_DOT__peg_._853 | -
3-phospho-D-glycerate 1,2-phosphomutase | H+ + 1,3-Bisphospho-D-glycerate <=> DPG | cytosol | 5.4.2.1, 5.4.2.4 | 1624__SBML_DOTeSBML_DOT__peg_._842 | -
GTP:oxaloacetate carboxy-lyase (adding GTP;phosphoenolpyruvate-forming) | Oxaloacetate + GTP => CO2 + GDP + Phosphoenolpyruvate | cytosol | 4.1.1.32 | 1624__SBML_DOTeSBML_DOT__peg_._2009 | -
(S)-Lactate:NAD+ oxidoreductase | NAD + L-Lactate <=> NADH + Pyruvate + H+ | cytosol | 1.1.1.27 | (1624__SBML_DOTeSBML_DOT__peg_._1970 or 1624__SBML_DOTeSBML_DOT__peg_._2082 or 1624__SBML_DOTeSBML_DOT__peg_._668) or (1624__SBML_DOTeSBML_DOT__peg_._1970 or 1624__SBML_DOTeSBML_DOT__peg_._2082 or 1624__SBML_DOTeSBML_DOT__peg_._668) | -
pyruvate:thiamin diphosphate acetaldehydetransferase (decarboxylating) | Pyruvate + TPP + H+ => CO2 + 2-Hydroxyethyl-ThPP | cytosol | 1.2.4.1, 2.2.1.6, 4.1.1.1 | 1624__SBML_DOTeSBML_DOT__peg_._906 or (1624__SBML_DOTeSBML_DOT__peg_._938 and 1624__SBML_DOTeSBML_DOT__peg_._939) | -
2-(alpha-Hydroxyethyl)thiamine diphosphate:lipoamide | Lipoamide + 2-Hydroxyethyl-ThPP <=> TPP + S-Acetyldihydrolipoamide | cytosol | 1.2.4.1 | 1624__SBML_DOTeSBML_DOT__peg_._938 and 1624__SBML_DOTeSBML_DOT__peg_._939 | -
acetyl-CoA:enzyme N6-(dihydrolipoyl)lysine S-acetyltransferase | Acetyl-CoA + Dihydrolipoamide <=> CoA + S-Acetyldihydrolipoamide | cytosol | 2.3.1.12 | 1624__SBML_DOTeSBML_DOT__peg_._937 | -
D-glyceraldehyde-3-phosphate aldose-ketose-isomerase | Glyceraldehyde3-phosphate <=> Glycerone-phosphate | cytosol | 5.3.1.1 | 1624__SBML_DOTeSBML_DOT__peg_._854 | -
Arbutin 6-phosphate glucohydrolase | H2O + Arbutin-6P => Quinol + beta-D-Glucose 6-phosphate | cytosol | 3.2.1.86 | 1624__SBML_DOTeSBML_DOT__peg_._2027 or 1624__SBML_DOTeSBML_DOT__peg_._2027 | -
2-Phospho-D-glycerate 2,3-phosphomutase | 2-Phospho-D-glycerate <=> 3-Phosphoglycerate | cytosol | 5.4.2.1, 5.4.2.11, 5.4.2.12 | 1624__SBML_DOTeSBML_DOT__peg_._1030 or 1624__SBML_DOTeSBML_DOT__peg_._1542 or 1624__SBML_DOTeSBML_DOT__peg_._1633 or 1624__SBML_DOTeSBML_DOT__peg_._519 | -
Ethanol:NAD+ oxidoreductase | NAD + Ethanol <=> NADH + H+ + Acetaldehyde | cytosol | 1.1.1.1, 1.1.1.71 | (1624__SBML_DOTeSBML_DOT__peg_._1474 or 1624__SBML_DOTeSBML_DOT__peg_._2216 or 1624__SBML_DOTeSBML_DOT__peg_._504) or (1624__SBML_DOTeSBML_DOT__peg_._1474 or 1624__SBML_DOTeSBML_DOT__peg_._2216 or 1624__SBML_DOTeSBML_DOT__peg_._504) | -
alpha-D-Glucose 1-phosphate 1,6-phosphomutase | Glucose-1-phosphate <=> D-glucose-6-phosphate | cytosol | 5.4.2.2, 5.4.2.5 | 1624__SBML_DOTeSBML_DOT__peg_._399 | -
D-glucose 1-epimerase | D-Glucose <=> beta-D-Glucose | cytosol | 5.1.3.3 | 1624__SBML_DOTeSBML_DOT__peg_._1537 or 1624__SBML_DOTeSBML_DOT__peg_._397 | -